One subsystem of p_salmonis62 (TeresaCoimbra/Biologia_Sistemas), a genome-scale metabolic model of an organism or community that the file does not name: 6 reactions and 5 genes.

1. D-AlanineD-Alanine ligase (ADP-forming), EC 6.3.2.4
   2 D-Alanine + ATP => Ala-Ala + H+ + ADP + Phosphate  (cytoplasm)
   Genes: 0000000.0.peg.457

2. UDP-N-acetylmuramoyl-L-alanyl-D-glutamyl-meso-2,6-, EC 6.3.2.10, 6.3.2.15
   UDP-N-acetylmuramoyl-L-alanyl-D-gamma-glutamyl-meso-2-6-diaminopimelate + ATP + Ala-Ala => H+ + ADP + Phosphate + UDP-N-acetylmuramoyl-L-alanyl-D-glutamyl-6-carboxy-L-lysyl-D-alanyl- D-alanine  (cytoplasm)
   Genes: 0000000.0.peg.463

3. Undecaprenyl-diphosphate phosphohydrolase, EC 3.6.1.27
   H2O + Bactoprenyl diphosphate => Phosphate + H+ + Undecaprenylphosphate  (cytoplasm)
   Genes: 0000000.0.peg.1001

4. UDP-N-acetylmuramate:L-alanine ligase (ADP-forming), EC 6.3.2.8
   L-Alanine + ATP + UDP-MurNAc => H+ + ADP + Phosphate + UDP-N-acetylmuramoyl-L-alanine  (cytoplasm)
   Genes: 0000000.0.peg.458

5. UDP-N-acetylmuramoyl-L-alanine:D-glutamate ligase(ADP-forming), EC 6.3.2.9
   ATP + UDP-N-acetylmuramoyl-L-alanine + D-Glutamate => H+ + ADP + Phosphate + UDP-N-acetylmuramoyl-L-alanyl-D-glutamate  (cytoplasm)
   Genes: 0000000.0.peg.461

6. UDP-N-acetylmuramoyl-L-alanyl-D-glutamate:meso-2,6-, EC 6.3.2.13
   meso-2,6-Diaminopimelate + ATP + UDP-N-acetylmuramoyl-L-alanyl-D-glutamate => UDP-N-acetylmuramoyl-L-alanyl-D-gamma-glutamyl-meso-2-6-diaminopimelate + H+ + ADP + Phosphate  (cytoplasm)

Genes: 0000000.0.peg.457, 0000000.0.peg.1001, 0000000.0.peg.463, 0000000.0.peg.458, 0000000.0.peg.461

Subsystem: biosintesis peptidoglican